A KEGG organism pathway
Organism: Micromonospora sp. FIMYZ51 (Prokaryotes > Bacteria > Actinomycetota > Micromonospora)
Projected from a reference pathway through KEGG orthologs, so not all of it need apply to this organism.
Only part of this genome's gene assignments is listed here.

Reaction sequence 1 (genes listed for only part of it)
1. D-Fructose 6-phosphate => D-Glucosamine 6-phosphate. Reaction R00768.
2. D-Glucosamine 6-phosphate => alpha-D-Glucosamine 1-phosphate. alpha-D-Glucosamine 1-phosphate <=> D-Glucosamine 6-phosphate (R02060, EC 5.4.2.10). Catalysed by phosphoglucosamine mutase: glmM (QQG74_27715).
3. alpha-D-Glucosamine 1-phosphate => N-Acetyl-alpha-D-glucosamine 1-phosphate. Acetyl-CoA + alpha-D-Glucosamine 1-phosphate <=> CoA + N-Acetyl-alpha-D-glucosamine 1-phosphate (R05332, EC 2.3.1.157). Catalysed by bifunctional UDP-N-acetylglucosamine pyrophosphorylase / glucosamine-1-phosphate N-acetyltransferase: glmU (QQG74_04035).
4. N-Acetyl-alpha-D-glucosamine 1-phosphate => UDP-N-acetyl-alpha-D-glucosamine. UTP + N-Acetyl-alpha-D-glucosamine 1-phosphate <=> Diphosphate + UDP-N-acetyl-alpha-D-glucosamine (R00416, EC 2.7.7.23). Catalysed by bifunctional UDP-N-acetylglucosamine pyrophosphorylase / glucosamine-1-phosphate N-acetyltransferase: glmU.
5. UDP-N-acetyl-alpha-D-glucosamine => UDP-N-acetyl-3-(1-carboxyvinyl)-D-glucosamine. Phosphoenolpyruvate + UDP-N-acetyl-alpha-D-glucosamine <=> UDP-N-acetyl-3-(1-carboxyvinyl)-D-glucosamine + Orthophosphate (R00660, EC 2.5.1.7). Catalysed by UDP-N-acetylglucosamine 1-carboxyvinyltransferase: murA (QQG74_23995), murA (QQG74_26235).
6. UDP-N-acetyl-3-(1-carboxyvinyl)-D-glucosamine => UDP-N-acetylmuramate. Reaction R03191 or R03192.

Reaction sequence 2 (genes listed for only part of it)
1. alpha-D-Glucose => alpha-D-Glucose 6-phosphate. ATP + alpha-D-Glucose <=> ADP + alpha-D-Glucose 6-phosphate (R01786, EC 2.7.1.2). Catalysed by glucokinase: QQG74_07170, QQG74_23825.
2. alpha-D-Glucose 6-phosphate => D-Glucose 1-phosphate. D-Glucose 1-phosphate <=> alpha-D-Glucose 6-phosphate (R00959, EC 5.4.2.2). Catalysed by phosphoglucomutase: pgm (QQG74_10925).
3. D-Glucose 1-phosphate => UDP-glucose. Reaction R00289.

Reaction sequence 3 (genes listed for only part of it)
1. D-Glucose 1-phosphate => dTDP-glucose. dTTP + D-Glucose 1-phosphate <=> Diphosphate + dTDP-glucose (R02328, EC 2.7.7.24). Catalysed by glucose-1-phosphate thymidylyltransferase: rfbA (QQG74_13950), rfbA (QQG74_17920).
2. dTDP-glucose => dTDP-4-oxo-6-deoxy-D-glucose. Reaction R06513.
3. dTDP-4-oxo-6-deoxy-D-glucose <=> dTDP-4-dehydro-beta-L-rhamnose (R06514, EC 5.1.3.13). Catalysed by dTDP-4-dehydrorhamnose 3,5-epimerase: rfbC (QQG74_17915).
4. dTDP-4-dehydro-beta-L-rhamnose => dTDP-L-rhamnose. Reaction R02777.

Reaction sequence 4 (genes listed for only part of it)
1. UDP-N-acetyl-alpha-D-glucosamine => UDP-2-acetamido-2,6-dideoxy-beta-L-arabino-hexos-4-ulose. UDP-N-acetyl-alpha-D-glucosamine <=> UDP-2-acetamido-2,6-dideoxy-beta-L-arabino-hexos-4-ulose + H2O (R09697, EC 4.2.1.115). Catalysed by UDP-N-acetylglucosamine 4,6-dehydratase: QQG74_11005.
2. UDP-2-acetamido-2,6-dideoxy-beta-L-arabino-hexos-4-ulose => UDP-2-acetamido-2,6-dideoxy-beta-L-lyxo-4-hexulose. Reaction R12553.
3. UDP-2-acetamido-2,6-dideoxy-beta-L-lyxo-4-hexulose => UDP-2-acetamido-2,6-dideoxy-beta-L-talose. Reaction R12552.
4. UDP-2-acetamido-2,6-dideoxy-beta-L-talose <=> UDP-N-acetyl-beta-L-fucosamine (R10676, EC 5.1.3.28). Catalysed by UDP-N-acetyl-L-fucosamine synthase: wecB (QQG74_11020).

Further reactions
dTDP-4-oxo-2,6-dideoxy-D-glucose => dTDP-4-oxo-2,3,6-trideoxy-D-glucose. dTDP-4-oxo-2,6-dideoxy-D-glucose + Reduced ferredoxin + H+ <=> dTDP-4-oxo-2,3,6-trideoxy-D-glucose + H2O + Oxidized ferredoxin (R08930, EC 4.2.1.164). Catalysed by dTDP-4-dehydro-2,6-dideoxy-D-glucose 3-dehydratase: rfbH (QQG74_13785).
D-Fructose 6-phosphate <=> D-Mannose 6-phosphate. D-Mannose 6-phosphate <=> D-Fructose 6-phosphate (R00772, EC 5.3.1.8). Catalysed by mannose-6-phosphate isomerase: manA (QQG74_05130).
alpha-D-Galactose 1-phosphate => UDP-alpha-D-galactose. UDP-glucose + alpha-D-Galactose 1-phosphate <=> D-Glucose 1-phosphate + UDP-alpha-D-galactose (R00955, EC 2.7.7.12). Catalysed by UDPglucose--hexose-1-phosphate uridylyltransferase: galT (QQG74_27360).
UDP-N-acetyl-alpha-D-glucosamine <=> UDP-N-acetyl-D-mannosamine (R00420, EC 5.1.3.14). Catalysed by UDP-N-acetylglucosamine 2-epimerase (non-hydrolysing): wecB (QQG74_10800).
D-Glucose 1-phosphate => ADP-glucose. ATP + D-Glucose 1-phosphate <=> Diphosphate + ADP-glucose (R00948, EC 2.7.7.27). Catalysed by glucose-1-phosphate adenylyltransferase: glgC (QQG74_10920).
alpha-D-Glucose 6-phosphate <=> D-Fructose 6-phosphate (R13199, EC 5.3.1.9). Catalysed by glucose-6-phosphate isomerase: QQG74_22680.
D-Fructose => D-Fructose 6-phosphate. ATP + D-Fructose <=> ADP + D-Fructose 6-phosphate (R00760, EC 2.7.1.4). Catalysed by fructokinase: QQG74_15465.

This pathway is Biosynthesis of nucleotide sugars - Micromonospora sp. FIMYZ51.
KEGG pathway micf01250
Class: Pathway map

Modules complete in this genome
UDP-Glc biosynthesis, Glc => UDP-Glc (M00549)
dTDP-L-Rha biosynthesis, Glc-1P => dTDP-L-Rha (M00793)
UDP-GlcNAc biosynthesis, prokaryotes, Fru-6P => UDP-GlcNAc (M00909)
UDP-MurNAc biosynthesis, Fru-6P => UDP-MurNAc (M00995)
GDP-Man biosynthesis, Fru-6P => GDP-Man (M01000)
